1496.6008 (emmamglass/ProbioticsAndWomensHealth): Pentose phosphate pathway
Organism: Clostridioides difficile
16 reactions and 32 genes.
The model file names no subsystems; reactions are grouped by the subsystem or pathway that their identifiers have in BiGG, VMH, KEGG or MetaCyc, so a group may be only a fragment of its pathway.
The model names genes by KEGG entries, such as cdc:CD196_1083. These are probably homologs, not this organism's own genes.

reaction | equation | compartment | EC | gene rule | PMID
Phosphoglucomutase | Ribose 1-phosphate ⇌ alpha-D-Ribose 5-phosphate | cytosol | 5.4.2.2, 5.4.2.7 | cdc:CD196_1083 or salx:SALLE_v1c03860 or cdf:CD630_15770 or cdf:CD630_27800 | -
Transketolase | D-Xylulose5-phosphate + alpha-D-Ribose 5-phosphate ⇌ Glyceraldehyde3-phosphate + Sedoheptulose7-phosphate | cytosol | 2.2.1.1 | apv:Apar_0129 or rfa:A3L23_04943 or cdf:CD630_23210 or cdf:CD630_34600 or cdf:CD630_23220 or cdf:CD630_34590 | -
D-Fructose 6-phosphate:D-glyceraldehyde-3-phosphate glycolaldehyde transferase | D-Xylulose5-phosphate + D-Erythrose4-phosphate ⇌ 6-O-phosphonato-beta-D-fructofuranose + Glyceraldehyde3-phosphate | cytosol | 2.2.1.1 | apv:Apar_0129 or rfa:A3L23_04943 or cdf:CD630_23210 or cdf:CD630_34600 or cdf:CD630_23220 or cdf:CD630_34590 | -
Transaldolase | Glyceraldehyde3-phosphate + Sedoheptulose7-phosphate ⇌ D-fructose-6-phosphate + D-Erythrose4-phosphate | cytosol | 2.2.1.2 | cdf:CD630_23290 or pbq:C3V37_00130 or jeh:EJN90_09355 | -
2-Deoxy-D-Ribose-5-Phosphate Acetaldehyde-Lyase (D-Glyceraldehyde-3-Phosphate-Forming) | deoxyribose-5-phosphate ⇌ Acetaldehyde + Glyceraldehyde3-phosphate | cytosol | 4.1.2.4 | cdf:CD630_15020 | -
2-Dehydro-3-Deoxy-D-Gluconate-6-Phosphate D-Glyceraldehyde-3-Phosphate-Lyase | 2-Keto-3-deoxy-6-phosphogluconate ⇌ Pyruvate + Glyceraldehyde3-phosphate | cytosol | 4.1.2.-, 4.1.2.14 | str:Sterm_0677 or cdf:CD630_36260 | -
D-Arabino-Hex-3-Ulose-6-Phosphate Isomerase | D-arabino-6-Phospho-hex-3-ulose ⇌ 6-O-phosphonato-beta-D-fructofuranose | cytosol | 5.3.1.27 | ast:Asulf_00165 or mfv:Mfer_1158 | -
2-Deoxy-D-ribose 1-phosphate 1,5-phosphomutase | deoxyribose-1-phosphate ⇌ deoxyribose-5-phosphate | cytosol | 5.4.2.7 | cdc:CD196_1083 | -
Deoxyribokinase | ADP + H+ + deoxyribose-5-phosphate ⇌ Thyminose + ATP | cytosol | 2.7.1.15 | cdf:CD630_02990 or mbj:KQ51_01759 or pvl:AOB99_08105 | -
ATP:2-dehydro-3-deoxy-D-gluconate 6-phosphotransferase | ATP + 2-keto-3-deoxygluconate ⇌ 2-Dehydro-3-deoxy-D-galactonate 6-phosphate + ADP + H+ | cytosol | 2.7.1.45 | cdc:CD196_3453 | -
ATP:(R)-glycerate 2-phosphotransferase | ATP + Glycerate ⇌ 2-Phospho-D-glycerate + ADP + H+ | cytosol | 2.7.1.-, 2.7.1.165, 2.7.1.31 | cdf:CD630_30840 or caer:CSV91_07250 | -
Ribokinase | D-Ribose + ATP ⇌ ADP + H+ + ribose-5-phosphate | cytosol | 2.7.1.15 | cdf:CD630_02990 or mbj:KQ51_01759 or pvl:AOB99_08105 | -
5-phosphoribose pyrophosphorylase | ATP + ribose-5-phosphate ⇌ AMP + H+ + PRPP | cytosol | 2.7.6.1 | cdf:CD630_35140 | -
5-phosphoribose isomerase | ribose-5-phosphate ⇌ D-Ribulose5-phosphate | cytosol | 5.3.1.6 | cdf:CD630_34800 or cdf:CD630_23200 or hor:Hore_17930 | -
Erythrose-4-Phosphate Epimerase | D-Ribulose5-phosphate ⇌ D-Xylulose5-phosphate | cytosol | 5.1.3.1 | ciu:G4D55_19145 or cdf:CD630_25750 or cdf:CD630_23190 | -
Phosphogluconate Dehydrogenase (Decarboxylating) | 6-Phospho-D-gluconate + NADP ⇌ NADPH + CO2 + D-Ribulose5-phosphate | cytosol | 1.1.1.351, 1.1.1.44 | mkr:MKOR_00050 | -

Genes: cdc:CD196_1083, salx:SALLE_v1c03860, cdf:CD630_15770, cdf:CD630_27800, ciu:G4D55_19145, cdf:CD630_25750, cdf:CD630_23190, apv:Apar_0129, rfa:A3L23_04943, cdf:CD630_23210, cdf:CD630_34600, cdf:CD630_23220, cdf:CD630_34590, cdf:CD630_23290, pbq:C3V37_00130, jeh:EJN90_09355, cdf:CD630_15020, cdc:CD196_3453, cdf:CD630_30840, caer:CSV91_07250, cdf:CD630_02990, mbj:KQ51_01759, pvl:AOB99_08105, cdf:CD630_35140, cdf:CD630_34800, cdf:CD630_23200, hor:Hore_17930, ast:Asulf_00165, mfv:Mfer_1158, str:Sterm_0677, cdf:CD630_36260, mkr:MKOR_00050